Purine catabolism in Staphylococcus aureus A5948
Subsystem of AGORA2 Staphylococcus aureus A5948, a genome-scale metabolic model of Staphylococcus aureus A5948, version 2.01. It holds 10 reactions and 9 genes.

1. 5aizc decarboxylase, EC 4.1.1.21
   5-amino-1-(5-phospho-D-ribosyl)imidazole-4-carboxylate + H+ → 5-amino-1-(5-phospho-D-ribosyl)imidazole + CO2  (cytosol)
   Genes: (SAGG_RS13615 and SAGG_RS13620) or SAGG_RS13615 or SAGG_RS13620
   MetaNetX MNXR81638

2. adenosine hydrolase, EC 3.2.2.8
   Adenosine + H2O → Adenine + D-ribose  (cytosol)
   Genes: SAGG_RS12085
   MetaNetX MNXR68287

3. Purine-Nucleoside Phosphorylase (Deoxyadenosine), EC 2.4.2.1
   2-deoxyadenosine + phosphate ⇌ 2-Deoxy-D-ribose 1-phosphate + Adenine  (cytosol)
   Genes: SAGG_RS15075 or SAGG_RS15675
   Rhea 27745; KEGG R02557; MetaNetX MNXR103344

4. Purine-Nucleoside Phosphorylase (Deoxyguanosine), EC 2.4.2.1, 2.4.2.4
   Deoxyguanosine + phosphate ⇌ 2-Deoxy-D-ribose 1-phosphate + Guanine  (cytosol)
   Genes: SAGG_RS15675 or SAGG_RS15075
   Rhea 27741; KEGG R01969; MetaNetX MNXR103346

5. Purine-Nucleoside Phosphorylase (Deoxyinosine), EC 2.4.2.1, 2.4.2.4
   Deoxyinosine + phosphate ⇌ 2-Deoxy-D-ribose 1-phosphate + Hypoxanthine  (cytosol)
   Genes: SAGG_RS15075 or SAGG_RS15675
   Rhea 27753; KEGG R02748; MetaNetX MNXR103348

6. Purine-Nucleoside Phosphorylase (Inosine), EC 2.4.2.1, 2.4.2.15
   Inosine + phosphate ⇌ Hypoxanthine + alpha-D-Ribose 1-phosphate  (cytosol)
   Genes: SAGG_RS15075 or SAGG_RS15675
   Rhea 27649; KEGG R01863; MetaNetX MNXR103347

7. Purine-Nucleoside Phosphorylase (Guanosine), EC 2.4.2.1, 2.4.2.15
   Guanosine + phosphate ⇌ Guanine + alpha-D-Ribose 1-phosphate  (cytosol)
   Genes: SAGG_RS15675 or SAGG_RS15075
   Rhea 13236; KEGG R02147; MetaNetX MNXR103345

8. 5-Nucleotidase (IMP), EC 3.1.3.5, 3.1.3.99
   H2O + IMP → Inosine + phosphate  (cytosol)
   Genes: SAGG_RS10375
   Rhea 27721; KEGG R01126; MetaNetX MNXR102030

9. xanthine phosphoribosyltransferase, EC 2.4.2.22, 2.4.2.8
   5-Phospho-alpha-D-ribose 1-diphosphate + Xanthine → Diphosphate + Xanthosine 5-phosphate  (cytosol)
   Genes: 553567.3.2500.peg
   KEGG R02142; MetaNetX MNXR105243

10. Xanthine phosphoribosyltransferase, reversible, EC 2.4.2.22, 2.4.2.8
   Diphosphate + Xanthosine 5-phosphate ⇌ 5-Phospho-alpha-D-ribose 1-diphosphate + Xanthine  (cytosol)
   Genes: SAGG_RS17615 or SAGG_RS18545
   MetaNetX MNXR70076

Genes: SAGG_RS13615, SAGG_RS13620, SAGG_RS12085, SAGG_RS10375, SAGG_RS15075, SAGG_RS15675, 553567.3.2500.peg, SAGG_RS17615, SAGG_RS18545